One subsystem of blankName (saracardoso/Metabolic_Models), a genome-scale metabolic model of Homo sapiens: 37 reactions and 37 genes.

1. MAR03822, EC 1.5.1.12
   1-pyrroline-5-carboxylate + 2 H2O + NAD+ → glutamate + H+ + NADH  (mitochondria)
   Genes: ALDH4A1 Closed in the default model.

2. MAR03804, EC 1.4.1.3
   AKG + 2 H+ + NADPH + NH3 ⇌ glutamate + H2O + NADP+  (mitochondria)
   Genes: GLUD1 or GLUD2
   Evidence: PMID 11254391, 3377777

3. MAR03827, EC 2.6.1.1
   AKG + aspartate ⇌ glutamate + OAA  (mitochondria)
   Genes: GOT2
   Evidence: PMID 3207426, 7499788, 7719646

4. MAR04109, EC 2.6.1.2
   AKG + alanine ⇌ glutamate + pyruvate  (mitochondria)
   Genes: GPT2
   Evidence: PMID 15663181, 2088925, 454616

5. MAR04693, EC 2.6.1.19
   4-aminobutyrate + AKG ⇌ glutamate + succinate semialdehyde  (mitochondria)
   Genes: ABAT

6. MAR04287, EC 1.2.1.16
   H2O + NADP+ + succinate semialdehyde → 2 H+ + NADPH + succinate  (mitochondria)
   Genes: LDHA
   Evidence: PMID 4066712, 7814412

7. MAR04285, EC 1.2.1.24, 1.2.1.16
   H2O + NAD+ + succinate semialdehyde → 2 H+ + NADH + succinate  (mitochondria)
   Genes: ALDH5A1 or KIAA0319
   Evidence: PMID 3190233, 656447, 7616245, 7814412 Closed in the default model.

8. Formation of 4-Hydroxy-Butyrate, EC 2.3.1.9
   H+ + NADH + succinate semialdehyde → NAD+ + 4-Hydroxy-Butyrate  (mitochondria)
   Evidence: PMID 9553943, 3126356

9. MAR04197, EC 2.6.1.15, 2.6.1.63
   glutamine + pyruvate → 2-oxoglutaramate + alanine  (mitochondria)
   Genes: AADAT or KYAT3
   Evidence: PMID 12850267, 1296212, 3003500, 4762917, 4797019, 4822504, 5059882

10. MAR04115, EC 3.5.1.3
   2-oxoglutaramate + H2O → AKG + H+ + NH3  (mitochondria)
   Genes: NIT2
   Evidence: PMID 3003502, 319948, 4436326, 5114531, 894284

11. MAR03802, EC 1.4.1.3
   AKG + 2 H+ + NADH + NH3 → glutamate + H2O + NAD+  (mitochondria)
   Genes: GLUD1 or GLUD2
   Evidence: PMID 11254391, 3377777 Closed in the default model.

12. MAR03865, EC 2.6.1.1, 2.6.1.7
   3-sulfinoalanine + AKG + H+ → 3-sulfinylpyruvic acid + glutamate  (mitochondria)
   Genes: GOT2 Closed in the default model.

13. MAR06780, EC 2.6.1.5, 2.6.1.57, 2.6.1.1
   AKG + tyrosine → 4-hydroxyphenylpyruvate + glutamate  (mitochondria)
   Genes: GOT2 or TAT Closed in the default model.

14. MAR03862, EC 3.4.19.5
   asparagine + H2O → aspartate + H+ + NH3  (mitochondria)
   Genes: ASRGL1 or ASPG Closed in the default model.

15. MAR08626
   acetyl-CoA + aspartate → CoA + H+ + N-acetyl-L-aspartate  (mitochondria)
   Genes: ASPNAT Closed in the default model.

16. MAR03870, EC 1.8.1.7
   GSSG + H+ + NADPH → 2 GSH + NADP+  (mitochondria)
   Genes: GSR
   Evidence: PMID 10708558, 10781871, 1154381, 12821209, 237922, 3003504, 31912, 4380255, 6170346, 8981046, 9621574

17. MAR03873, EC 6.3.4.16
   2 ATP + CO2 + H2O + NH3 → 2 ADP + carbamoyl-phosphate + 2 H+ + Pi  (mitochondria)
   Genes: CPS1
   Evidence: PMID 15897806, 175068, 2893372, 3886433, 4347313, 7248316 Closed in the default model.

18. MAR08654, EC 6.3.4.16
   2 ATP + HCO3- + NH3 → 2 ADP + carbamoyl-phosphate + H+ + Pi  (mitochondria)
   Genes: CPS1 Closed in the default model.

19. MAR03892, EC 3.5.1.2, 3.5.1.38
   glutamine + H2O → glutamate + H+ + NH3  (mitochondria)
   Genes: GLS
   Evidence: PMID 11015561, 11130979, 17267261, 6704422

20. MAR04118, EC 1.8.1.7
   GSSG + H+ + NADPH → 2 GSH + NADP+  (cytosol)
   Genes: GSR
   Evidence: PMID 10708558, 10781871, 1154381, 12821209, 237922, 3003504, 31912, 4380255, 6170346, 8981046, 9621574 Closed in the default model.

21. MAR06969, EC 3.5.1.15
   H2O + N-acetyl-L-asparagine → acetate + asparagine  (cytosol)
   Genes: ASPA or ACY3
   Evidence: PMID 10837925, 8252036 Closed in the default model.

22. MAR04172, EC 3.5.1.1, 3.5.1.38
   asparagine + H2O → aspartate + H+ + NH3  (cytosol)
   Genes: ASRGL1 or ASPG
   Evidence: PMID 4311065, 4894450 Closed in the default model.

23. MAR03811, EC 6.3.4.5
   aspartate + ATP + citrulline → AMP + argininosuccinate + H+ + PPi  (cytosol)
   Genes: ASS1
   Evidence: PMID 12055339, 518841, 6194510, 650761, 652976, 7776957 Closed in the default model.

24. MAR03813, EC 4.3.2.1
   arginine + fumarate ⇌ argininosuccinate  (cytosol)
   Genes: ASL or CRCP
   Evidence: PMID 11092456, 12055339

25. MAR03829, EC 2.6.1.1
   AKG + aspartate ⇌ glutamate + OAA  (cytosol)
   Genes: GOT1 or GOT1L1
   Evidence: PMID 3207426, 7499788, 7719646

26. MAR03890, EC 6.3.1.2
   ATP + glutamate + NH3 → ADP + glutamine + Pi  (cytosol)
   Genes: GLUL or LGSN
   Evidence: PMID 11080211, 1356223, 14583610, 16213501, 7595668, 8838581, 9053810 Closed in the default model.

27. MAR09802, EC 3.5.1.2, 3.5.1.38
   glutamine + H2O → glutamate + H+ + NH3  (cytosol)
   Genes: GLS2
   Evidence: PMID 11015561, 11130979, 17267261, 6704422 Closed in the default model.

28. MAR03899, EC 2.6.1.2
   AKG + alanine ⇌ glutamate + pyruvate  (cytosol)
   Genes: GPT
   Evidence: PMID 15663181, 2088925, 454616

29. MAR04690, EC 4.1.1.15
   glutamate + H+ → 4-aminobutyrate + CO2  (cytosol)
   Genes: GAD1 or GAD2 Closed in the default model.

30. MAR06970, EC 2.6.1.2
   (S)-2-aminobutanoate + AKG ⇌ 2-oxobutyrate + glutamate  (cytosol)
   Genes: GPT
   Evidence: PMID 6820415

31. MAR04196, EC 2.6.1.15, 2.6.1.63
   glutamine + pyruvate → 2-oxoglutaramate + alanine  (cytosol)
   Genes: KYAT1
   Evidence: PMID 12850267, 1296212, 3003500, 4762917, 4797019, 4822504, 5059882

32. MAR04114, EC 3.5.1.3
   2-oxoglutaramate + H2O → AKG + H+ + NH3  (cytosol)
   Genes: NIT2
   Evidence: PMID 3003502, 319948, 4436326, 5114531, 894284

33. MAR07642
   D-alanine ⇌ alanine  (cytosol)
   Genes: PLPBP

34. MAR03903, EC 6.3.5.4
   aspartate + ATP + glutamine + H2O → AMP + asparagine + glutamate + H+ + PPi  (cytosol)
   Genes: ASNS
   Evidence: PMID 4216348

35. MAR03831, EC 4.3.1.1
   aspartate → fumarate + H+ + NH3  (cytosol)
   Genes: FH

36. MAR07641, EC 1.4.3.1
   D-aspartate + H2O + O2 → H+ + H2O2 + NH3 + OAA  (peroxisome)
   Genes: DDO

37. MAR08628, EC 3.5.1.15
   H2O + N-acetyl-L-aspartate → acetate + aspartate  (cytosol)
   Genes: ASPA or ACY3 Closed in the default model.

Subsystem: Alanine, aspartate and glutamate metabolism